Path2Models BMID000000140694: Thiamine metabolism
Organism: Gemmatimonas aurantiaca (strain T-27 / DSM 14586 / JCM 11422 / NBRC 100505)
9 reactions and 10 genes.
The model assigns no subsystems; reactions are grouped by the KEGG pathway of their KEGG reaction, so a group may be only a fragment of its pathway. Arrows are two-way because the pipeline did not curate directions.

1. L-cysteine:[ThiI] sulfurtransferase (MNXR48815_i), EC 2.8.1.7
   L-cysteine zwitterion + [Enzyme]-cysteine ⇌ L-alanine zwitterion + [Enzyme]-S-sulfanylcysteine  (intracellular)
   Genes: GAU_1131 or GAU_3032
   KEGG R07460

2. ATP:4-methyl-5-(2-hydroxyethyl)-thiazole 2-phosphotransferase (MNXR2946_i), EC 2.7.1.50
   H(+) + ADP + 4-methyl-5-(2-phosphonatooxyethyl)thiazole(2-) ⇌ ATP + 5-(2-hydroxyethyl)-4-methylthiazole  (intracellular)
   Genes: GAU_3710 or MetaCyc_GI3W_3763_MONOMER
   KEGG R04448

3. ATP:4-amino-2-methyl-5-phosphomethylpyrimidine phosphotransferase (MNXR55840_i), EC 2.7.4.7
   2-Methyl-4-amino-5-hydroxymethylpyrimidine diphosphate + ADP ⇌ ATP + 4-amino-2-methyl-5-phosphonatomethylpyrimidine(2-)  (intracellular)
   Genes: GAU_3709
   KEGG R04509

4. ATP:4-amino-5-hydroxymethyl-2-methylpyrimidine 5-phosphotransferase (MNXR2985_i), EC 2.7.1.49
   H(+) + ADP + 4-amino-2-methyl-5-phosphonatomethylpyrimidine(2-) ⇌ ATP + 4-amino-5-hydroxymethyl-2-methylpyrimidine  (intracellular)
   Genes: GAU_3709
   KEGG R03471

5. 2-methyl-4-amino-5-hydroxymethylpyrimidine-diphosphate:4-methyl-5-(2-phosphoethyl)-thiazole 2-methyl-4-aminopyridine-5-methenyltransferase (MNXR55960_i), EC 2.5.1.3
   H(+) + 2-Methyl-4-amino-5-hydroxymethylpyrimidine diphosphate + 4-methyl-5-(2-phosphonatooxyethyl)thiazole(2-) ⇌ diphosphate(3-) + thiamine(1+) monophosphate(2-)  (intracellular)
   Genes: GAU_3709 or MetaCyc_GI3W_3762_MONOMER
   KEGG R03223

6. ATP:thiamin-phosphate phosphotransferase (MNXR55959_i), EC 2.7.4.16
   ATP + thiamine(1+) monophosphate(2-) ⇌ ADP + Thiamine diphosphate  (intracellular)
   Genes: GAU_1299 or MetaCyc_GI3W_1315_MONOMER
   KEGG R00617

7. Thiamin diphosphate phosphohydrolase (MNXR55934_i), EC 3.6.1.15
   H2O + Thiamine diphosphate ⇌ H(+) + thiamine(1+) monophosphate(2-) + phosphate  (intracellular)
   Genes: GAU_1299
   KEGG R00615

8. 1-Deoxy-D-xylulose-5-phosphate pyruvate-lyase (carboxylating) (MNXR1819_i), EC 2.2.1.7
   H(+) + pyruvate + D-glyceraldehyde 3-phosphate ⇌ CO(2) + 1-deoxy-D-xylulose 5-phosphate(2-)  (intracellular)
   Genes: GAU_1866 or MetaCyc_GI3W_1900_MONOMER
   KEGG R05636

9. 2-(2-carboxy-4-methylthiazol-5-yl)ethyl phosphate isomerase (MNXR19154_i), EC 5.3.99.10
   2-(2-carboxy-4-methylthiazol-5-yl)ethyl phosphate ⇌ (R,Z)- 2-(2-carboxy-4-methylthiazol-5(2H)-ylidene)ethyl phosphate  (intracellular)
   KEGG R09977